Glycerophospholipid metabolism in an organism or community that the file does not name
Subsystem of model_lipids_cyano_yo (Apolinario8/UC_projeto), a genome-scale metabolic model of an organism or community that the file does not name. It holds 88 reactions.

- 1-hexadecanoyl-2-(9Z,12Z-octadecadienoyl)-sn-glycero-3-phosphoethanolamine + CoA ⇌ 1-hexadecanoyl-sn-glycero-3-phosphoethanolamine + Linoleoyl-CoA in the cytop. 1-hexadecanoyl-2-(9Z,12Z-octadecadienoyl)-sn-glycero-3-phosphoethanolamine + CoA => Linoleoyl-CoA + 1-hexadecanoyl-sn-glycero-3-phosphoethanolamine (EC 2.3.1.23), no gene assigned.
- 1-hexadecanoyl-2-(9Z,12Z,15Z-octadecatrienoyl)-sn-glycero-3-phosphoethanolamine + CoA ⇌ 1-hexadecanoyl-sn-glycero-3-phosphoethanolamine + (9Z,12Z,15Z)-Octadecatrienoyl-CoA in the cytop. CoA + 1-hexadecanoyl-2-(9Z,12Z,15Z-octadecatrienoyl)-sn-glycero-3-phosphoethanolamine => (9Z,12Z,15Z)-Octadecatrienoyl-CoA + 1-hexadecanoyl-sn-glycero-3-phosphoethanolamine (EC 2.3.1.23), no gene assigned.
- 1-hexadecanoyl-2-tetradecanoyl-sn-glycero-3-phosphoethanolamine + CoA ⇌ 1-hexadecanoyl-sn-glycero-3-phosphoethanolamine + Tetradecanoyl-CoA in the cytop. CoA + 1-hexadecanoyl-2-tetradecanoyl-sn-glycero-3-phosphoethanolamine => Tetradecanoyl-CoA + 1-hexadecanoyl-sn-glycero-3-phosphoethanolamine (EC 2.3.1.23), no gene assigned.
- CoA + 1-hexadecanoyl-2-(9Z-octadecenoyl)-sn-glycero-3-phosphoethanolamine ⇌ 1-hexadecanoyl-sn-glycero-3-phosphoethanolamine + Oleoyl-CoA in the cytop. 1-hexadecanoyl-2-(9Z-octadecenoyl)-sn-glycero-3-phosphoethanolamine + CoA => Oleoyl-CoA + 1-hexadecanoyl-sn-glycero-3-phosphoethanolamine (EC 2.3.1.23), no gene assigned.
- 2-(6Z,9Z,12Z-octadecatrienoyl)-sn-glycero-3-phosphocholine + Oleoyl-CoA → 1-(9Z-octadecenoyl)-2-(6Z,9Z,12Z-octadecatrienoyl)-sn-glycero-3-phosphocholine + CoA in the cytop. 2-(6Z,9Z,12Z-octadecatrienoyl)-sn-glycero-3-phosphocholine + Oleoyl-CoA => 1-(9Z-octadecenoyl)-2-(6Z,9Z,12Z-octadecatrienoyl)-sn-glycero-3-phosphocholine + CoA (EC 2.3.1.22), no gene assigned.
- 1-(9Z-octadecenoyl)-2-(6Z,9Z,12Z-octadecatrienoyl)-sn-glycero-3-phosphocholine + CoA ⇌ 1-(9Z-octadecenoyl)-sn-glycero-3-phosphocholine + gamma-Linolenoyl-CoA in the cytop. 1-(9Z-octadecenoyl)-2-(6Z,9Z,12Z-octadecatrienoyl)-sn-glycero-3-phosphocholine + CoA => gamma-Linolenoyl-CoA + 1-(9Z-octadecenoyl)-sn-glycero-3-phosphocholine (EC 2.3.1.23), no gene assigned.
- CoA + 1-(9Z-octadecenoyl)-2-(9Z,12Z-octadecadienoyl)-sn-glycero-3-phosphocholine ⇌ 1-(9Z-octadecenoyl)-sn-glycero-3-phosphocholine + Linoleoyl-CoA in the cytop. CoA + 1-(9Z-octadecenoyl)-2-(9Z,12Z-octadecadienoyl)-sn-glycero-3-phosphocholine => Linoleoyl-CoA + 1-(9Z-octadecenoyl)-sn-glycero-3-phosphocholine (EC 2.3.1.23), no gene assigned.
- 1-(9Z-octadecenoyl)-2-(9Z,12Z-hexadecadienoyl)-sn-glycero-3-phosphocholine + CoA ⇌ (9Z,12Z)-Hexadeca-9,12-dienoyl-CoA + 1-(9Z-octadecenoyl)-sn-glycero-3-phosphocholine in the cytop. 1-(9Z-octadecenoyl)-2-(9Z,12Z-hexadecadienoyl)-sn-glycero-3-phosphocholine + CoA => (9Z,12Z)-Hexadeca-9,12-dienoyl-CoA + 1-(9Z-octadecenoyl)-sn-glycero-3-phosphocholine (EC 2.3.1.23), no gene assigned.
- CoA + 1-(9Z-octadecenoyl)-2-(9Z,12Z,15Z-octadecatrienoyl)-sn-glycero-3-phosphocholine ⇌ 1-(9Z-octadecenoyl)-sn-glycero-3-phosphocholine + (9Z,12Z,15Z)-Octadecatrienoyl-CoA in the cytop. CoA + 1-(9Z-octadecenoyl)-2-(9Z,12Z,15Z-octadecatrienoyl)-sn-glycero-3-phosphocholine => (9Z,12Z,15Z)-Octadecatrienoyl-CoA + 1-(9Z-octadecenoyl)-sn-glycero-3-phosphocholine (EC 2.3.1.23), no gene assigned.
- CoA + 1,2-di-(9Z-octadecenoyl)-sn-glycero-3-phosphocholine ⇌ 1-(9Z-octadecenoyl)-sn-glycero-3-phosphocholine + Oleoyl-CoA in the cytop. CoA + 1,2-di-(9Z-octadecenoyl)-sn-glycero-3-phosphocholine => Oleoyl-CoA + 1-(9Z-octadecenoyl)-sn-glycero-3-phosphocholine (EC 2.3.1.23), no gene assigned.
- 1,2-di-(9Z-octadecenoyl)-sn-glycero-3-phosphoethanolamine + CoA ⇌ 1-(9Z-octadecenoyl)-sn-glycero-3-phosphoethanolamine + Oleoyl-CoA in the cytop. CoA + 1,2-di-(9Z-octadecenoyl)-sn-glycero-3-phosphoethanolamine => Oleoyl-CoA + 1-(9Z-octadecenoyl)-sn-glycero-3-phosphoethanolamine (EC 2.3.1.23), no gene assigned.
- CoA + 1-(9Z-octadecenoyl)-2-(9Z,12Z,15Z-octadecatrienoyl)-sn-glycero-3-phosphoethanolamine ⇌ 1-(9Z-octadecenoyl)-sn-glycero-3-phosphoethanolamine + (9Z,12Z,15Z)-Octadecatrienoyl-CoA in the cytop. CoA + 1-(9Z-octadecenoyl)-2-(9Z,12Z,15Z-octadecatrienoyl)-sn-glycero-3-phosphoethanolamine => (9Z,12Z,15Z)-Octadecatrienoyl-CoA + 1-(9Z-octadecenoyl)-sn-glycero-3-phosphoethanolamine (EC 2.3.1.23), no gene assigned.
- CoA + 1-(9Z-octadecenoyl)-2-(9Z,12Z-octadecadienoyl)-sn-glycero-3-phosphoethanolamine ⇌ 1-(9Z-octadecenoyl)-sn-glycero-3-phosphoethanolamine + Linoleoyl-CoA in the cytop. CoA + 1-(9Z-octadecenoyl)-2-(9Z,12Z-octadecadienoyl)-sn-glycero-3-phosphoethanolamine => Linoleoyl-CoA + 1-(9Z-octadecenoyl)-sn-glycero-3-phosphoethanolamine (EC 2.3.1.23), no gene assigned.
- 1-(9Z-octadecenoyl)-2-tetradecanoyl-sn-glycero-3-phosphoethanolamine + CoA ⇌ 1-(9Z-octadecenoyl)-sn-glycero-3-phosphoethanolamine + Tetradecanoyl-CoA in the cytop. 1-(9Z-octadecenoyl)-2-tetradecanoyl-sn-glycero-3-phosphoethanolamine + CoA => Tetradecanoyl-CoA + 1-(9Z-octadecenoyl)-sn-glycero-3-phosphoethanolamine (EC 2.3.1.23), no gene assigned.
- 1-(9Z-octadecenoyl)-2-(6Z,9Z,12Z-octadecatrienoyl)-sn-glycero-3-phosphoethanolamine + CoA ⇌ 1-(9Z-octadecenoyl)-sn-glycero-3-phosphoethanolamine + gamma-Linolenoyl-CoA in the cytop. 1-(9Z-octadecenoyl)-2-(6Z,9Z,12Z-octadecatrienoyl)-sn-glycero-3-phosphoethanolamine + CoA => gamma-Linolenoyl-CoA + 1-(9Z-octadecenoyl)-sn-glycero-3-phosphoethanolamine (EC 2.3.1.23), no gene assigned.
- gamma-Linolenoyl-CoA + 2-(6Z,9Z,12Z-octadecatrienoyl)-sn-glycero-3-phosphocholine → 1,2-di-(6Z,9Z,12Z-octadecatrienoyl)-sn-glycero-3-phosphocholine + CoA in the cytop. 2-(6Z,9Z,12Z-octadecatrienoyl)-sn-glycero-3-phosphocholine + gamma-Linolenoyl-CoA => 1,2-di-(6Z,9Z,12Z-octadecatrienoyl)-sn-glycero-3-phosphocholine + CoA (EC 2.3.1.22), no gene assigned.
- 1,2-di-(6Z,9Z,12Z-octadecatrienoyl)-sn-glycero-3-phosphocholine + CoA ⇌ 1-(6Z,9Z,12Z-octadecatrienoyl)-sn-glycero-3-phosphocholine + gamma-Linolenoyl-CoA in the cytop. 1,2-di-(6Z,9Z,12Z-octadecatrienoyl)-sn-glycero-3-phosphocholine + CoA => 1-(6Z,9Z,12Z-octadecatrienoyl)-sn-glycero-3-phosphocholine + gamma-Linolenoyl-CoA (EC 2.3.1.23), no gene assigned.
- 1,2-di-(6Z,9Z,12Z-octadecatrienoyl)-sn-glycero-3-phospho-(1'-sn-glycerol) + CoA ⇌ 1-(6Z,9Z,12Z-octadecatrienoyl)-sn-glycero-3-phospho-(1'-sn-glycerol) + gamma-Linolenoyl-CoA in the cytop. 1,2-di-(6Z,9Z,12Z-octadecatrienoyl)-sn-glycero-3-phospho-(1'-sn-glycerol) + CoA <=> 1-(6Z,9Z,12Z-octadecatrienoyl)-sn-glycero-3-phospho-(1'-sn-glycerol) + gamma-Linolenoyl-CoA (EC 2.3.1.23), no gene assigned.
- 1-(9Z,12Z-octadecadienoyl)-2-(6Z,9Z,12Z-octadecatrienoyl)-sn-glycero-3-phosphocholine + CoA ⇌ 1-(9Z,12Z-octadecadienoyl)-sn-glycero-3-phosphocholine + gamma-Linolenoyl-CoA in the cytop. 1-(9Z,12Z-octadecadienoyl)-2-(6Z,9Z,12Z-octadecatrienoyl)-sn-glycero-3-phosphocholine + CoA => 1-(9Z,12Z-octadecadienoyl)-sn-glycero-3-phosphocholine + gamma-Linolenoyl-CoA (EC 2.3.1.23), no gene assigned.
- CoA + 1,2-di-(9Z,12Z-octadecadienoyl)-sn-glycero-3-phosphocholine ⇌ 1-(9Z,12Z-octadecadienoyl)-sn-glycero-3-phosphocholine + Linoleoyl-CoA in the cytop. CoA + 1,2-di-(9Z,12Z-octadecadienoyl)-sn-glycero-3-phosphocholine => 1-(9Z,12Z-octadecadienoyl)-sn-glycero-3-phosphocholine + Linoleoyl-CoA (EC 2.3.1.23), no gene assigned.
- 1-(9Z,12Z-octadecadienoyl)-2-(9Z,12Z,15Z-octadecatrienoyl)-sn-glycero-3-phosphocholine + CoA ⇌ 1-(9Z,12Z-octadecadienoyl)-sn-glycero-3-phosphocholine + (9Z,12Z,15Z)-Octadecatrienoyl-CoA in the cytop. 1-(9Z,12Z-octadecadienoyl)-2-(9Z,12Z,15Z-octadecatrienoyl)-sn-glycero-3-phosphocholine + CoA => 1-(9Z,12Z-octadecadienoyl)-sn-glycero-3-phosphocholine + (9Z,12Z,15Z)-Octadecatrienoyl-CoA (EC 2.3.1.23), no gene assigned.
- CoA + 1-tetradecanoyl-2-(9Z,12Z,15Z-octadecatrienoyl)-sn-glycero-3-phosphocholine ⇌ 1-tetradecanoyl-sn-glycero-3-phosphocholine + (9Z,12Z,15Z)-Octadecatrienoyl-CoA in the cytop. 1-tetradecanoyl-2-(9Z,12Z,15Z-octadecatrienoyl)-sn-glycero-3-phosphocholine + CoA => 1-tetradecanoyl-sn-glycero-3-phosphocholine + (9Z,12Z,15Z)-Octadecatrienoyl-CoA (EC 2.3.1.23), no gene assigned.
- CoA + 1,2-di-(9Z,12Z,15Z-octadecatrienoyl)-sn-glycero-3-phospho-1D-myo-inositol ⇌ 1-(9Z,12Z,15Z-octadecatrienoyl)-sn-glycero-3-phospho-1D-myo-inositol + (9Z,12Z,15Z)-Octadecatrienoyl-CoA in the cytop. 1,2-di-(9Z,12Z,15Z-octadecatrienoyl)-sn-glycero-3-phospho-1D-myo-inositol + CoA => (9Z,12Z,15Z)-Octadecatrienoyl-CoA + 1-(9Z,12Z,15Z-octadecatrienoyl)-sn-glycero-3-phospho-1D-myo-inositol (EC 2.3.1.23), no gene assigned.
- 1-(9Z,12Z,15Z-octadecatrienoyl)-2-(9Z-octadecenoyl)-sn-glycero-3-phospho-1D-myo-inositol + CoA ⇌ 1-(9Z,12Z,15Z-octadecatrienoyl)-sn-glycero-3-phospho-1D-myo-inositol + Oleoyl-CoA in the cytop. 1-(9Z,12Z,15Z-octadecatrienoyl)-2-(9Z-octadecenoyl)-sn-glycero-3-phospho-1D-myo-inositol + CoA => 1-(9Z,12Z,15Z-octadecatrienoyl)-sn-glycero-3-phospho-1D-myo-inositol + Oleoyl-CoA (EC 2.3.1.23), no gene assigned.
- 2-(9Z-octadecenoyl)-sn-glycero-3-phosphocholine + Oleoyl-CoA → CoA + 1,2-di-(9Z-octadecenoyl)-sn-glycero-3-phosphocholine in the cytop. 2-(9Z-octadecenoyl)-sn-glycero-3-phosphocholine + Oleoyl-CoA => CoA + 1,2-di-(9Z-octadecenoyl)-sn-glycero-3-phosphocholine (EC 2.3.1.22), no gene assigned.
- 2-(9Z,12Z-octadecadienoyl)-sn-glycero-3-phosphocholine + Oleoyl-CoA → CoA + 1-(9Z-octadecenoyl)-2-(9Z,12Z-octadecadienoyl)-sn-glycero-3-phosphocholine in the cytop. 2-(9Z,12Z-octadecadienoyl)-sn-glycero-3-phosphocholine + Oleoyl-CoA => CoA + 1-(9Z-octadecenoyl)-2-(9Z,12Z-octadecadienoyl)-sn-glycero-3-phosphocholine (EC 2.3.1.22), no gene assigned.
- 1-(6Z,9Z,12Z-octadecatrienoyl)-2-(9Z-octadecenoyl)-sn-glycero-3-phosphoethanolamine + CoA ⇌ 1-(6Z,9Z,12Z-octadecatrienoyl)-sn-glycero-3-phosphoethanolamine + Oleoyl-CoA in the cytop. 1-(6Z,9Z,12Z-octadecatrienoyl)-2-(9Z-octadecenoyl)-sn-glycero-3-phosphoethanolamine + CoA => 1-(6Z,9Z,12Z-octadecatrienoyl)-sn-glycero-3-phosphoethanolamine + Oleoyl-CoA (EC 2.3.1.23), no gene assigned.
- 1-(9Z,12Z,15Z-octadecatrienoyl)-2-(9Z-octadecenoyl)-sn-glycero-3-phosphocholine + CoA ⇌ Oleoyl-CoA + 1-(9Z,12Z,15Z-octadecatrienoyl)-sn-glycero-3-phosphocholine in the cytop. CoA + 1-(9Z,12Z,15Z-octadecatrienoyl)-2-(9Z-octadecenoyl)-sn-glycero-3-phosphocholine => 1-(9Z,12Z,15Z-octadecatrienoyl)-sn-glycero-3-phosphocholine + Oleoyl-CoA (EC 2.3.1.23), no gene assigned.
- 1,2-di-(9Z,12Z,15Z-octadecatrienoyl)-sn-glycero-3-phosphocholine + CoA ⇌ 1-(9Z,12Z,15Z-octadecatrienoyl)-sn-glycero-3-phosphocholine + (9Z,12Z,15Z)-Octadecatrienoyl-CoA in the cytop. 1,2-di-(9Z,12Z,15Z-octadecatrienoyl)-sn-glycero-3-phosphocholine + CoA => 1-(9Z,12Z,15Z-octadecatrienoyl)-sn-glycero-3-phosphocholine + (9Z,12Z,15Z)-Octadecatrienoyl-CoA (EC 2.3.1.23), no gene assigned.
- 1-(9Z,12Z,15Z-octadecatrienoyl)-2-(9Z-hexadecenoyl)-sn-glycero-3-phosphocholine + CoA ⇌ 1-(9Z,12Z,15Z-octadecatrienoyl)-sn-glycero-3-phosphocholine + Palmitoleoyl-CoA in the cytop. 1-(9Z,12Z,15Z-octadecatrienoyl)-2-(9Z-hexadecenoyl)-sn-glycero-3-phosphocholine + CoA => 1-(9Z,12Z,15Z-octadecatrienoyl)-sn-glycero-3-phosphocholine + Palmitoleoyl-CoA (EC 2.3.1.23), no gene assigned.
- 2-(9Z-hexadecenoyl)-sn-glycero-3-phospho-(1'-sn-glycerol) + Palmitoleoyl-CoA → 1,2-di-(9Z-hexadecenoyl)-sn-glycero-3-phospho-(1'-sn-glycerol) + CoA in the cytop. 2-(9Z-hexadecenoyl)-sn-glycero-3-phospho-(1'-sn-glycerol) + Palmitoleoyl-CoA => CoA + 1,2-di-(9Z-hexadecenoyl)-sn-glycero-3-phospho-(1'-sn-glycerol) (EC 2.3.1.22), no gene assigned.
- 1,2-di-(9Z-hexadecenoyl)-sn-glycero-3-phospho-(1'-sn-glycerol) + CoA ⇌ 1-(9Z-hexadecenoyl)-sn-glycero-3-phospho-(1'-sn-glycerol) + Palmitoleoyl-CoA in the cytop. CoA + 1,2-di-(9Z-hexadecenoyl)-sn-glycero-3-phospho-(1'-sn-glycerol) => 1-(9Z-hexadecenoyl)-sn-glycero-3-phospho-(1'-sn-glycerol) + Palmitoleoyl-CoA (EC 2.3.1.23), no gene assigned.
- 2-(9Z,12Z,15Z-octadecatrienoyl)-sn-glycero-3-phosphocholine + Palmitoleoyl-CoA → 1-(9Z-hexadecenoyl)-2-(9Z,12Z,15Z-octadecatrienoyl)-sn-glycero-3-phosphocholine + CoA in the cytop. 2-(9Z,12Z,15Z-octadecatrienoyl)-sn-glycero-3-phosphocholine + Palmitoleoyl-CoA => CoA + 1-(9Z-hexadecenoyl)-2-(9Z,12Z,15Z-octadecatrienoyl)-sn-glycero-3-phosphocholine (EC 2.3.1.22), no gene assigned.
- 1-(9Z-hexadecenoyl)-2-(9Z,12Z,15Z-octadecatrienoyl)-sn-glycero-3-phosphocholine + CoA ⇌ 1-(9Z-hexadecenoyl)-sn-glycero-3-phosphocholine + (9Z,12Z,15Z)-Octadecatrienoyl-CoA in the cytop. CoA + 1-(9Z-hexadecenoyl)-2-(9Z,12Z,15Z-octadecatrienoyl)-sn-glycero-3-phosphocholine => (9Z,12Z,15Z)-Octadecatrienoyl-CoA + 1-(9Z-hexadecenoyl)-sn-glycero-3-phosphocholine (EC 2.3.1.23), no gene assigned.
- 2-(9Z-hexadecenoyl)-sn-glycero-3-phosphocholine + (9Z,12Z,15Z)-Octadecatrienoyl-CoA → 1-(9Z,12Z,15Z-octadecatrienoyl)-2-(9Z-hexadecenoyl)-sn-glycero-3-phosphocholine + CoA in the cytop. (9Z,12Z,15Z)-Octadecatrienoyl-CoA + 2-(9Z-hexadecenoyl)-sn-glycero-3-phosphocholine => 1-(9Z,12Z,15Z-octadecatrienoyl)-2-(9Z-hexadecenoyl)-sn-glycero-3-phosphocholine + CoA (EC 2.3.1.22), no gene assigned.
- 2-(9Z-hexadecenoyl)-sn-glycero-3-phospho-(1'-sn-glycerol) + (9Z,12Z,15Z)-Octadecatrienoyl-CoA → 1-(9Z,12Z,15Z-octadecatrienoyl)-2-(9Z-hexadecenoyl)-sn-glycero-3-phospho-(1'-sn-glycerol) + CoA in the cytop. (9Z,12Z,15Z)-Octadecatrienoyl-CoA + 2-(9Z-hexadecenoyl)-sn-glycero-3-phospho-(1'-sn-glycerol) => CoA + 1-(9Z,12Z,15Z-octadecatrienoyl)-2-(9Z-hexadecenoyl)-sn-glycero-3-phospho-(1'-sn-glycerol) (EC 2.3.1.22), no gene assigned.
- 1-(9Z,12Z,15Z-octadecatrienoyl)-2-(9Z-hexadecenoyl)-sn-glycero-3-phospho-(1'-sn-glycerol) + CoA ⇌ Palmitoleoyl-CoA + 1-(9Z,12Z,15Z-octadecatrienoyl)-sn-glycero-3-phospho-(1'-sn-glycerol) in the cytop. CoA + 1-(9Z,12Z,15Z-octadecatrienoyl)-2-(9Z-hexadecenoyl)-sn-glycero-3-phospho-(1'-sn-glycerol) => 1-(9Z,12Z,15Z-octadecatrienoyl)-sn-glycero-3-phospho-(1'-sn-glycerol) + Palmitoleoyl-CoA (EC 2.3.1.23), no gene assigned.
- 1-(9Z,12Z-octadecadienoyl)-2-(9Z-hexadecenoyl)-sn-glycero-3-phospho-(1'-sn-glycerol) + CoA ⇌ 1-(9Z,12Z-octadecadienoyl)-sn-glycero-3-phospho-(1'-sn-glycerol) + Palmitoleoyl-CoA in the cytop. CoA + 1-(9Z,12Z-octadecadienoyl)-2-(9Z-hexadecenoyl)-sn-glycero-3-phospho-(1'-sn-glycerol) => 1-(9Z,12Z-octadecadienoyl)-sn-glycero-3-phospho-(1'-sn-glycerol) + Palmitoleoyl-CoA (EC 2.3.1.23), no gene assigned.
- 1-(9Z-octadecenoyl)-2-(9Z-hexadecenoyl)-sn-glycero-3-phospho-(1'-sn-glycerol) + CoA ⇌ 1-(9Z-octadecenoyl)-sn-glycero-3-phospho-(1'-sn-glycerol) + Palmitoleoyl-CoA in the cytop. CoA + 1-(9Z-octadecenoyl)-2-(9Z-hexadecenoyl)-sn-glycero-3-phospho-(1'-sn-glycerol) => 1-(9Z-octadecenoyl)-sn-glycero-3-phospho-(1'-sn-glycerol) + Palmitoleoyl-CoA (EC 2.3.1.23), no gene assigned.
- 1-(9Z-octadecenoyl)-2-(9Z-hexadecenoyl)-sn-glycero-3-phospho-1D-myo-inositol + CoA ⇌ 1-(9Z-octadecenoyl)-sn-glycero-3-phospho-1D-myo-inositol + Palmitoleoyl-CoA in the cytop. 1-(9Z-octadecenoyl)-2-(9Z-hexadecenoyl)-sn-glycero-3-phospho-1D-myo-inositol + CoA => 1-(9Z-octadecenoyl)-sn-glycero-3-phospho-1D-myo-inositol + Palmitoleoyl-CoA (EC 2.3.1.23), no gene assigned.
- 1-(9Z-octadecenoyl)-2-tetradecanoyl-sn-glycero-3-phospho-1D-myo-inositol + CoA ⇌ 1-(9Z-octadecenoyl)-sn-glycero-3-phospho-1D-myo-inositol + Tetradecanoyl-CoA in the cytop. 1-(9Z-octadecenoyl)-2-tetradecanoyl-sn-glycero-3-phospho-1D-myo-inositol + CoA => 1-(9Z-octadecenoyl)-sn-glycero-3-phospho-1D-myo-inositol + Tetradecanoyl-CoA (EC 2.3.1.23), no gene assigned.
- 2-(9Z,12Z,15Z-octadecatrienoyl)-sn-glycero-3-phosphocholine + Tetradecanoyl-CoA → CoA + 1-tetradecanoyl-2-(9Z,12Z,15Z-octadecatrienoyl)-sn-glycero-3-phosphocholine in the cytop. 2-(9Z,12Z,15Z-octadecatrienoyl)-sn-glycero-3-phosphocholine + Tetradecanoyl-CoA => 1-tetradecanoyl-2-(9Z,12Z,15Z-octadecatrienoyl)-sn-glycero-3-phosphocholine + CoA (EC 2.3.1.22), no gene assigned.
- CoA + 1-hexadecanoyl-2-tetradecanoyl-sn-glycero-3-phosphocholine ⇌ 1-hexadecanoyl-sn-glycero-3-phosphocholine + Tetradecanoyl-CoA in the cytop. 1-hexadecanoyl-2-tetradecanoyl-sn-glycero-3-phosphocholine + CoA => 1-hexadecanoyl-sn-glycero-3-phosphocholine + Tetradecanoyl-CoA (EC 2.3.1.23), no gene assigned.
- 1-hexadecanoyl-2-(9Z-octadecenoyl)-sn-glycero-3-phosphocholine + CoA ⇌ 1-hexadecanoyl-sn-glycero-3-phosphocholine + Oleoyl-CoA in the cytop. CoA + 1-hexadecanoyl-2-(9Z-octadecenoyl)-sn-glycero-3-phosphocholine => 1-hexadecanoyl-sn-glycero-3-phosphocholine + Oleoyl-CoA (EC 2.3.1.23), no gene assigned.
- CoA + 1-hexadecanoyl-2-(9Z,12Z,15Z-octadecatrienoyl)-sn-glycero-3-phosphocholine ⇌ 1-hexadecanoyl-sn-glycero-3-phosphocholine + (9Z,12Z,15Z)-Octadecatrienoyl-CoA in the cytop. CoA + 1-hexadecanoyl-2-(9Z,12Z,15Z-octadecatrienoyl)-sn-glycero-3-phosphocholine => 1-hexadecanoyl-sn-glycero-3-phosphocholine + (9Z,12Z,15Z)-Octadecatrienoyl-CoA (EC 2.3.1.23), no gene assigned.
- CoA + 1,2-dihexadecanoyl-sn-glycero-3-phosphocholine ⇌ 1-hexadecanoyl-sn-glycero-3-phosphocholine + Palmitoyl-CoA in the cytop. CoA + 1,2-dihexadecanoyl-sn-glycero-3-phosphocholine => 1-hexadecanoyl-sn-glycero-3-phosphocholine + Palmitoyl-CoA (EC 2.3.1.23), no gene assigned.
- CoA + 1-hexadecanoyl-2-(9Z,12Z-octadecadienoyl)-sn-glycero-3-phosphocholine ⇌ 1-hexadecanoyl-sn-glycero-3-phosphocholine + Linoleoyl-CoA in the cytop. CoA + 1-hexadecanoyl-2-(9Z,12Z-octadecadienoyl)-sn-glycero-3-phosphocholine => 1-hexadecanoyl-sn-glycero-3-phosphocholine + Linoleoyl-CoA (EC 2.3.1.23), no gene assigned.
- 2-(9Z,12Z-octadecadienoyl)-sn-glycero-3-phosphocholine + Linoleoyl-CoA → CoA + 1,2-di-(9Z,12Z-octadecadienoyl)-sn-glycero-3-phosphocholine in the cytop. 2-(9Z,12Z-octadecadienoyl)-sn-glycero-3-phosphocholine + Linoleoyl-CoA => CoA + 1,2-di-(9Z,12Z-octadecadienoyl)-sn-glycero-3-phosphocholine (EC 2.3.1.22), no gene assigned.
- CoA + 1-octadecanoyl-2-(9Z,12Z-octadecadienoyl)-sn-glycero-3-phosphocholine ⇌ 1-octadecanoyl-sn-glycero-3-phosphocholine + Linoleoyl-CoA in the cytop. CoA + 1-octadecanoyl-2-(9Z,12Z-octadecadienoyl)-sn-glycero-3-phosphocholine => 1-octadecanoyl-sn-glycero-3-phosphocholine + Linoleoyl-CoA (EC 2.3.1.23), no gene assigned.
- CoA + 1-octadecanoyl-2-(9Z,12Z,15Z-octadecatrienoyl)-sn-glycero-3-phosphocholine ⇌ 1-octadecanoyl-sn-glycero-3-phosphocholine + (9Z,12Z,15Z)-Octadecatrienoyl-CoA in the cytop. 1,2-di-(9Z,12Z-octadecadienoyl)-sn-glycero-3-phospho-1D-myo-inositol + 1-(9Z,12Z-octadecadienoyl)-2-(4Z,7Z,10Z,13Z-hexadecatetraenoyl)-sn-glycerol => 1-(9Z,12Z-octadecadienoyl)-2-(4Z,7Z,10Z,13Z-hexadecatetraenoyl)-3-(9Z,12Z-octadecadienoyl)-sn-glycerol (EC 2.3.1.23), no gene assigned.
- CoA + 1,2-dioctadecanoyl-sn-glycero-3-phosphocholine ⇌ 1-octadecanoyl-sn-glycero-3-phosphocholine + Stearoyl-CoA in the cytop. CoA + 1,2-dioctadecanoyl-sn-glycero-3-phosphocholine => 1-octadecanoyl-sn-glycero-3-phosphocholine + Stearoyl-CoA (EC 2.3.1.23), no gene assigned.
- 2-(9Z,12Z-octadecadienoyl)-sn-glycero-3-phosphocholine + Stearoyl-CoA → CoA + 1-octadecanoyl-2-(9Z,12Z-octadecadienoyl)-sn-glycero-3-phosphocholine in the cytop. 2-(9Z,12Z-octadecadienoyl)-sn-glycero-3-phosphocholine + Stearoyl-CoA => CoA + 1-octadecanoyl-2-(9Z,12Z-octadecadienoyl)-sn-glycero-3-phosphocholine (EC 2.3.1.22), no gene assigned.
- 2-octadecanoyl-sn-glycero-3-phosphocholine + Stearoyl-CoA → CoA + 1,2-dioctadecanoyl-sn-glycero-3-phosphocholine in the cytop. 2-octadecanoyl-sn-glycero-3-phosphocholine + Stearoyl-CoA => CoA + 1,2-dioctadecanoyl-sn-glycero-3-phosphocholine (EC 2.3.1.22), no gene assigned.
- 1,2-dioctadecanoyl-sn-glycero-3-phospho-(1'-sn-glycerol) + CoA ⇌ 1-octadecanoyl-sn-glycero-3-phospho-(1'-sn-glycerol) + Stearoyl-CoA in the cytop. CoA + 1,2-dioctadecanoyl-sn-glycero-3-phospho-(1'-sn-glycerol) <=> 1-octadecanoyl-sn-glycero-3-phospho-(1'-sn-glycerol) + Stearoyl-CoA (EC 2.3.1.23), no gene assigned.
- 2-(9Z,12Z,15Z-octadecatrienoyl)-sn-glycero-3-phosphocholine + Stearoyl-CoA → CoA + 1-octadecanoyl-2-(9Z,12Z,15Z-octadecatrienoyl)-sn-glycero-3-phosphocholine in the cytop. 2-(9Z,12Z,15Z-octadecatrienoyl)-sn-glycero-3-phosphocholine + Stearoyl-CoA => CoA + 1-octadecanoyl-2-(9Z,12Z,15Z-octadecatrienoyl)-sn-glycero-3-phosphocholine (EC 2.3.1.22), no gene assigned.
- 1,2-dioctadecanoyl-sn-glycero-3-phospho-(1'-sn-glycerol) + CoA ⇌ 2-octadecanoyl-sn-glycero-3-phospho-(1'-sn-glycerol) + Stearoyl-CoA in the cytop. CoA + 1,2-dioctadecanoyl-sn-glycero-3-phospho-(1'-sn-glycerol) <=> 2-octadecanoyl-sn-glycero-3-phospho-(1'-sn-glycerol) + Stearoyl-CoA (EC 2.3.1.22), no gene assigned.
- CoA + 1,2-dioctadecanoyl-sn-glycero-3-phospho-1D-myo-inositol ⇌ 1-octadecanoyl-sn-glycero-3-phospho-1D-myo-inositol + Stearoyl-CoA in the cytop. 1,2-dioctadecanoyl-sn-glycero-3-phospho-1D-myo-inositol + CoA => 1-octadecanoyl-sn-glycero-3-phospho-1D-myo-inositol + Stearoyl-CoA (EC 2.3.1.23), no gene assigned.
- CoA + 1-octadecanoyl-2-(9Z,12Z,15Z-octadecatrienoyl)-sn-glycero-3-phosphoethanolamine ⇌ 1-octadecanoyl-sn-glycero-3-phosphoethanolamine + (9Z,12Z,15Z)-Octadecatrienoyl-CoA in the cytop. CoA + 1-octadecanoyl-2-(9Z,12Z,15Z-octadecatrienoyl)-sn-glycero-3-phosphoethanolamine => (9Z,12Z,15Z)-Octadecatrienoyl-CoA + 1-octadecanoyl-sn-glycero-3-phosphoethanolamine (EC 2.3.1.23), no gene assigned.
- 1-octadecanoyl-2-(9Z,12Z-octadecadienoyl)-sn-glycero-3-phosphoethanolamine + CoA ⇌ 1-octadecanoyl-sn-glycero-3-phosphoethanolamine + Linoleoyl-CoA in the cytop. CoA + 1-octadecanoyl-2-(9Z,12Z-octadecadienoyl)-sn-glycero-3-phosphoethanolamine => 1-octadecanoyl-sn-glycero-3-phosphoethanolamine + Linoleoyl-CoA (EC 2.3.1.23), no gene assigned.
- 2-(9Z-hexadecenoyl)-sn-glycero-3-phospho-(1'-sn-glycerol) + Linoleoyl-CoA → 1-(9Z,12Z-octadecadienoyl)-2-(9Z-hexadecenoyl)-sn-glycero-3-phospho-(1'-sn-glycerol) + CoA in the cytop. 2-(9Z-hexadecenoyl)-sn-glycero-3-phospho-(1'-sn-glycerol) + Linoleoyl-CoA => CoA + 1-(9Z,12Z-octadecadienoyl)-2-(9Z-hexadecenoyl)-sn-glycero-3-phospho-(1'-sn-glycerol) (EC 2.3.1.22), no gene assigned.
- 1,2-di-(9Z,12Z-octadecadienoyl)-sn-glycero-3-phosphoethanolamine + CoA ⇌ 1-(9Z,12Z-octadecadienoyl)-sn-glycero-3-phosphoethanolamine + Linoleoyl-CoA in the cytop. 1,2-di-(9Z,12Z-octadecadienoyl)-sn-glycero-3-phosphoethanolamine + CoA => 1-(9Z,12Z-octadecadienoyl)-sn-glycero-3-phosphoethanolamine + Linoleoyl-CoA (EC 2.3.1.23), no gene assigned.
- 1-(9Z,12Z-octadecadienoyl)-2-(6Z,9Z,12Z-octadecatrienoyl)-sn-glycero-3-phosphoethanolamine + CoA ⇌ 1-(9Z,12Z-octadecadienoyl)-sn-glycero-3-phosphoethanolamine + gamma-Linolenoyl-CoA in the cytop. 1-(9Z,12Z-octadecadienoyl)-2-(6Z,9Z,12Z-octadecatrienoyl)-sn-glycero-3-phosphoethanolamine + CoA => 1-(9Z,12Z-octadecadienoyl)-sn-glycero-3-phosphoethanolamine + gamma-Linolenoyl-CoA (EC 2.3.1.23), no gene assigned.
- 1,2-di-(6Z,9Z,12Z-octadecatrienoyl)-sn-glycero-3-phospho-(1'-sn-glycerol) + CoA ⇌ 2-(6Z,9Z,12Z-octadecatrienoyl)-sn-glycero-3-phospho-(1'-sn-glycerol) + gamma-Linolenoyl-CoA in the cytop. 1,2-di-(6Z,9Z,12Z-octadecatrienoyl)-sn-glycero-3-phospho-(1'-sn-glycerol) + CoA <=> 2-(6Z,9Z,12Z-octadecatrienoyl)-sn-glycero-3-phospho-(1'-sn-glycerol) + gamma-Linolenoyl-CoA (EC 2.3.1.22), no gene assigned.
- CoA + 1,2-di-(6Z,9Z,12Z-octadecatrienoyl)-sn-glycero-3-phospho-1D-myo-inositol ⇌ 1-(6Z,9Z,12Z-octadecatrienoyl)-sn-glycero-3-phospho-1D-myo-inositol + gamma-Linolenoyl-CoA in the cytop. 1,2-di-(6Z,9Z,12Z-octadecatrienoyl)-sn-glycero-3-phospho-1D-myo-inositol + CoA => 1-(6Z,9Z,12Z-octadecatrienoyl)-sn-glycero-3-phospho-1D-myo-inositol + gamma-Linolenoyl-CoA (EC 2.3.1.23), no gene assigned.
- 2-(9Z,12Z,15Z-octadecatrienoyl)-sn-glycero-3-phosphocholine + Linoleoyl-CoA → 1-(9Z,12Z-octadecadienoyl)-2-(9Z,12Z,15Z-octadecatrienoyl)-sn-glycero-3-phosphocholine + CoA in the cytop. 2-(9Z,12Z,15Z-octadecatrienoyl)-sn-glycero-3-phosphocholine + Linoleoyl-CoA => 1-(9Z,12Z-octadecadienoyl)-2-(9Z,12Z,15Z-octadecatrienoyl)-sn-glycero-3-phosphocholine + CoA (EC 2.3.1.22), no gene assigned.
- 2-(6Z,9Z,12Z-octadecatrienoyl)-sn-glycero-3-phosphocholine + Linoleoyl-CoA → 1-(9Z,12Z-octadecadienoyl)-2-(6Z,9Z,12Z-octadecatrienoyl)-sn-glycero-3-phosphocholine + CoA in the cytop. 2-(6Z,9Z,12Z-octadecatrienoyl)-sn-glycero-3-phosphocholine + Linoleoyl-CoA => 1-(9Z,12Z-octadecadienoyl)-2-(6Z,9Z,12Z-octadecatrienoyl)-sn-glycero-3-phosphocholine + CoA (EC 2.3.1.22), no gene assigned.
- CoA + 1,2-di-(9Z,12Z-octadecadienoyl)-sn-glycero-3-phospho-1D-myo-inositol ⇌ 1-(9Z,12Z-octadecadienoyl)-sn-glycero-3-phospho-1D-myo-inositol + Linoleoyl-CoA in the cytop. 1,2-di-(9Z,12Z-octadecadienoyl)-sn-glycero-3-phospho-1D-myo-inositol + CoA => 1-(9Z,12Z-octadecadienoyl)-sn-glycero-3-phospho-1D-myo-inositol + Linoleoyl-CoA (EC 2.3.1.23), no gene assigned.
- 2-(9Z,12Z,15Z-octadecatrienoyl)-sn-glycero-3-phosphocholine + (9Z,12Z,15Z)-Octadecatrienoyl-CoA → 1,2-di-(9Z,12Z,15Z-octadecatrienoyl)-sn-glycero-3-phosphocholine + CoA in the cytop. (9Z,12Z,15Z)-Octadecatrienoyl-CoA + 2-(9Z,12Z,15Z-octadecatrienoyl)-sn-glycero-3-phosphocholine => 1,2-di-(9Z,12Z,15Z-octadecatrienoyl)-sn-glycero-3-phosphocholine + CoA (EC 2.3.1.22), no gene assigned.
- 1-(9Z,12Z-hexadecadienoyl)-2-(9Z,12Z,15Z-octadecatrienoyl)-sn-glycero-3-phosphocholine + CoA ⇌ 1-(9Z,12Z-hexadecadienoyl)-sn-glycero-3-phosphocholine + (9Z,12Z,15Z)-Octadecatrienoyl-CoA in the cytop. 1-(9Z,12Z-hexadecadienoyl)-2-(9Z,12Z,15Z-octadecatrienoyl)-sn-glycero-3-phosphocholine + CoA => (9Z,12Z,15Z)-Octadecatrienoyl-CoA + 1-(9Z,12Z-hexadecadienoyl)-sn-glycero-3-phosphocholine (EC 2.3.1.23), no gene assigned.
- 2-(9Z-octadecenoyl)-sn-glycero-3-phosphocholine + (9Z,12Z,15Z)-Octadecatrienoyl-CoA → 1-(9Z,12Z,15Z-octadecatrienoyl)-2-(9Z-octadecenoyl)-sn-glycero-3-phosphocholine + CoA in the cytop. (9Z,12Z,15Z)-Octadecatrienoyl-CoA + 2-(9Z-octadecenoyl)-sn-glycero-3-phosphocholine => CoA + 1-(9Z,12Z,15Z-octadecatrienoyl)-2-(9Z-octadecenoyl)-sn-glycero-3-phosphocholine (EC 2.3.1.22), no gene assigned.
- 2-tetradecanoyl-sn-glycero-3-phosphocholine + Palmitoyl-CoA → 1-hexadecanoyl-2-tetradecanoyl-sn-glycero-3-phosphocholine + CoA in the cytop. 2-tetradecanoyl-sn-glycero-3-phosphocholine + Palmitoyl-CoA => 1-hexadecanoyl-2-tetradecanoyl-sn-glycero-3-phosphocholine + CoA (EC 2.3.1.22), no gene assigned.
- 2-(9Z,12Z-octadecadienoyl)-sn-glycero-3-phosphocholine + Palmitoyl-CoA → 1-hexadecanoyl-2-(9Z,12Z-octadecadienoyl)-sn-glycero-3-phosphocholine + CoA in the cytop. 2-(9Z,12Z-octadecadienoyl)-sn-glycero-3-phosphocholine + Palmitoyl-CoA => CoA + 1-hexadecanoyl-2-(9Z,12Z-octadecadienoyl)-sn-glycero-3-phosphocholine (EC 2.3.1.22), no gene assigned.
- 2-tetradecanoyl-sn-glycero-3-phospho-(1'-sn-glycerol) + Palmitoyl-CoA → 1-hexadecanoyl-2-tetradecanoyl-sn-glycero-3-phospho-(1'-sn-glycerol) + CoA in the cytop. 2-tetradecanoyl-sn-glycero-3-phospho-(1'-sn-glycerol) + Palmitoyl-CoA => CoA + 1-hexadecanoyl-2-tetradecanoyl-sn-glycero-3-phospho-(1'-sn-glycerol) (EC 2.3.1.22), no gene assigned.
- 1-hexadecanoyl-2-tetradecanoyl-sn-glycero-3-phospho-(1'-sn-glycerol) + CoA ⇌ 1-hexadecanoyl-sn-glycero-3-phospho-(1'-sn-glycerol) + Tetradecanoyl-CoA in the cytop. CoA + 1-hexadecanoyl-2-tetradecanoyl-sn-glycero-3-phospho-(1'-sn-glycerol) => 1-hexadecanoyl-sn-glycero-3-phospho-(1'-sn-glycerol) + Tetradecanoyl-CoA (EC 2.3.1.23), no gene assigned.
- CoA + 1,2-dihexadecanoyl-sn-glycero-3-phospho-(1'-sn-glycerol) ⇌ Palmitoyl-CoA + 1-hexadecanoyl-sn-glycero-3-phospho-(1'-sn-glycerol) in the cytop. CoA + 1,2-dihexadecanoyl-sn-glycero-3-phospho-(1'-sn-glycerol) => 1-hexadecanoyl-sn-glycero-3-phospho-(1'-sn-glycerol) + Palmitoyl-CoA (EC 2.3.1.23), no gene assigned.
- 2-(9Z-octadecenoyl)-sn-glycero-3-phosphocholine + Palmitoyl-CoA → 1-hexadecanoyl-2-(9Z-octadecenoyl)-sn-glycero-3-phosphocholine + CoA in the cytop. 2-(9Z-octadecenoyl)-sn-glycero-3-phosphocholine + Palmitoyl-CoA => CoA + 1-hexadecanoyl-2-(9Z-octadecenoyl)-sn-glycero-3-phosphocholine (EC 2.3.1.22), no gene assigned.
- 1,2-dihexadecanoyl-sn-glycero-3-phospho-1D-myo-inositol + CoA ⇌ 1-hexadecanoyl-sn-glycero-3-phospho-1D-myo-inositol + Palmitoyl-CoA in the cytop. 1,2-dihexadecanoyl-sn-glycero-3-phospho-1D-myo-inositol + CoA => 1-hexadecanoyl-sn-glycero-3-phospho-1D-myo-inositol + Palmitoyl-CoA (EC 2.3.1.23), no gene assigned.
- 2-hexadecanoyl-sn-glycero-3-phospho-(1'-sn-glycerol) + Palmitoyl-CoA → CoA + 1,2-dihexadecanoyl-sn-glycero-3-phospho-(1'-sn-glycerol) in the cytop. 2-hexadecanoyl-sn-glycero-3-phospho-(1'-sn-glycerol) + Palmitoyl-CoA => CoA + 1,2-dihexadecanoyl-sn-glycero-3-phospho-(1'-sn-glycerol) (EC 2.3.1.22), no gene assigned.
- 2-hexadecanoyl-sn-glycero-3-phosphocholine + Palmitoyl-CoA → CoA + 1,2-dihexadecanoyl-sn-glycero-3-phosphocholine in the cytop. 2-hexadecanoyl-sn-glycero-3-phosphocholine + Palmitoyl-CoA => CoA + 1,2-dihexadecanoyl-sn-glycero-3-phosphocholine (EC 2.3.1.22), no gene assigned.
- 1,2-dihexadecanoyl-3-beta-D-galactosyl-sn-glycerol + CoA ⇌ 2-hexadecanoyl-3-O-beta-D-galactosyl-sn-glycerol + Palmitoyl-CoA in the cytop. 1,2-dihexadecanoyl-3-beta-D-galactosyl-sn-glycerol + CoA => 2-hexadecanoyl-3-O-beta-D-galactosyl-sn-glycerol + Palmitoyl-CoA (EC 2.3.1.23), no gene assigned.
- 2-(9Z,12Z,15Z-octadecatrienoyl)-sn-glycero-3-phosphocholine + Palmitoyl-CoA → CoA + 1-hexadecanoyl-2-(9Z,12Z,15Z-octadecatrienoyl)-sn-glycero-3-phosphocholine in the cytop. 2-(9Z,12Z,15Z-octadecatrienoyl)-sn-glycero-3-phosphocholine + Palmitoyl-CoA => CoA + 1-hexadecanoyl-2-(9Z,12Z,15Z-octadecatrienoyl)-sn-glycero-3-phosphocholine (EC 2.3.1.22), no gene assigned.
- 1,2-ditetradecanoyl-sn-glycero-3-phosphoethanolamine + CoA ⇌ Tetradecanoyl-CoA + 1-tetradecanoyl-sn-glycero-3-phosphoethanolamine in the cytop. CoA + 1,2-ditetradecanoyl-sn-glycero-3-phosphoethanolamine <=> 1-tetradecanoyl-sn-glycero-3-phosphoethanolamine + Tetradecanoyl-CoA (EC 2.3.1.23), no gene assigned.
- 1,2-ditetradecanoyl-sn-glycero-3-phospho-(1'-sn-glycerol) + CoA ⇌ 1-tetradecanoyl-sn-glycero-3-phospho-(1'-sn-glycerol) + Tetradecanoyl-CoA in the cytop. CoA + 1,2-ditetradecanoyl-sn-glycero-3-phospho-(1'-sn-glycerol) => 1-tetradecanoyl-sn-glycero-3-phospho-(1'-sn-glycerol) + Tetradecanoyl-CoA (EC 2.3.1.23), no gene assigned.
- 2-tetradecanoyl-sn-glycero-3-phospho-(1'-sn-glycerol) + Tetradecanoyl-CoA → 1,2-ditetradecanoyl-sn-glycero-3-phospho-(1'-sn-glycerol) + CoA in the cytop. 2-tetradecanoyl-sn-glycero-3-phospho-(1'-sn-glycerol) + Tetradecanoyl-CoA => CoA + 1,2-ditetradecanoyl-sn-glycero-3-phospho-(1'-sn-glycerol) (EC 2.3.1.22), no gene assigned.
- 2-(9Z,12Z,15Z-octadecatrienoyl)-sn-glycero-3-phosphocholine + Oleoyl-CoA → CoA + 1-(9Z-octadecenoyl)-2-(9Z,12Z,15Z-octadecatrienoyl)-sn-glycero-3-phosphocholine in the cytop. 2-(9Z,12Z,15Z-octadecatrienoyl)-sn-glycero-3-phosphocholine + Oleoyl-CoA => CoA + 1-(9Z-octadecenoyl)-2-(9Z,12Z,15Z-octadecatrienoyl)-sn-glycero-3-phosphocholine (EC 2.3.1.22), no gene assigned.
- 2-(9Z-hexadecenoyl)-sn-glycero-3-phospho-(1'-sn-glycerol) + Oleoyl-CoA → 1-(9Z-octadecenoyl)-2-(9Z-hexadecenoyl)-sn-glycero-3-phospho-(1'-sn-glycerol) + CoA in the cytop. 2-(9Z-hexadecenoyl)-sn-glycero-3-phospho-(1'-sn-glycerol) + Oleoyl-CoA => CoA + 1-(9Z-octadecenoyl)-2-(9Z-hexadecenoyl)-sn-glycero-3-phospho-(1'-sn-glycerol) (EC 2.3.1.22), no gene assigned.
- 2-(9Z,12Z-hexadecadienoyl)-sn-glycero-3-phosphocholine + Oleoyl-CoA → 1-(9Z-octadecenoyl)-2-(9Z,12Z-hexadecadienoyl)-sn-glycero-3-phosphocholine + CoA in the cytop. 2-(9Z,12Z-hexadecadienoyl)-sn-glycero-3-phosphocholine + Oleoyl-CoA => 1-(9Z-octadecenoyl)-2-(9Z,12Z-hexadecadienoyl)-sn-glycero-3-phosphocholine + CoA (EC 2.3.1.22), no gene assigned.
- 2-(9Z,12Z,15Z-octadecatrienoyl)-sn-glycero-3-phosphocholine + (9Z,12Z)-Hexadeca-9,12-dienoyl-CoA → 1-(9Z,12Z-hexadecadienoyl)-2-(9Z,12Z,15Z-octadecatrienoyl)-sn-glycero-3-phosphocholine + CoA in the cytop. 2-(9Z,12Z,15Z-octadecatrienoyl)-sn-glycero-3-phosphocholine + (9Z,12Z)-Hexadeca-9,12-dienoyl-CoA => 1-(9Z,12Z-hexadecadienoyl)-2-(9Z,12Z,15Z-octadecatrienoyl)-sn-glycero-3-phosphocholine + CoA (EC 2.3.1.22), no gene assigned.